iCTH725 (maranasgroup/iCTH669): NAD Metabolism
Organism: an organism or community that the file does not name
5 reactions and 5 genes.
The model file names no subsystems; reactions are grouped by the subsystem or pathway that their identifiers have in BiGG, VMH, KEGG or MetaCyc, so a group may be only a fragment of its pathway.

- ATP_c + Deamido NAD c + L Glutamine c + H2O_c => AMP_c + L Glutamate c + 2 H plus c + NAD_c + PPi_c in the cytosol. Nicotinate-mononucleotide adenylyltransferase (EC 6.3.5.1), encoded by CLO1313_RS09620_CDS_1.
- Phosphate_c + N Ribosylnicotinamide c <=> H plus c + Nicotinamide_c + Ribose 1 phosphate c in the cytosol. Purine nucleoside phosphorylase (EC 2.4.2.1), encoded by CLO1313_RS05375_CDS_1 or CLO1313_RS11880_CDS_1.
- Nicotinate D ribonucleoside c + Phosphate_c <=> H plus c + Niacin_c + Ribose 1 phosphate c in the cytosol. Nucleotide phosphatase (EC 2.4.2.1), encoded by CLO1313_RS05375_CDS_1 or CLO1313_RS11880_CDS_1.
- H2O_c + Nicotinate ribonucleotide c => Nicotinate D ribonucleoside c + Phosphate_c in the cytosol. 5'-nucleotidase (EC 3.1.3.5), encoded by CLO1313_RS15375_CDS_1.
- ATP_c + Nicotinate D ribonucleoside c => ADP_c + H plus c + Nicotinate ribonucleotide c in the cytosol. Nicotinate D-ribonucleotide synthase (ATP) (EC 2.7.1.173), encoded by CLO1313_RS08400_CDS_1.